1598.864 (emmamglass/ProbioticsAndWomensHealth): Fatty acid biosynthesis
Organism: Limosilactobacillus reuteri
42 reactions and 12 genes.
The model file names no subsystems; reactions are grouped by the subsystem or pathway that their identifiers have in BiGG, VMH, KEGG or MetaCyc, so a group may be only a fragment of its pathway.
Gene identifiers with a prefix, such as dwd:DSCW_59070, appear to be sequence matches in KEGG and can belong to other species.

reaction | equation | compartment | EC | gene rule | PMID
rxn31257_c: (3R)-3-Hydroxypalmitoyl-[acyl-carrier-protein]:NADP+ oxidoreductase | R-3-hydroxypalmitoyl-acyl-carrierprotein- + NADP + 2 H+ ⇌ 3-oxohexadecanoyl-acp + NADPH | cytosol | 1.1.1.100, 2.3.1.85, 2.3.1.86 | dwd:DSCW_59070 or lre:Lreu_0988 | -
rxn31276_c: 3-oxoacyl-[acyl-carrier-protein] synthase | Myristoyl-ACP + Malonyl-acyl-carrierprotein- ⇌ CO2 + 3-oxohexadecanoyl-acp + ACP | cytosol | 2.3.1.179, 2.3.1.180, 2.3.1.41 | lre:Lreu_0987 | -
rxn34727_c: Fatty-Acyl-Acp Hydrolase (N-C8:0) | Octanoyl-ACP + H2O ⇌ octanoate + H+ + ACP | cytosol | 3.1.2.-, 3.1.2.14 | lre:Lreu_0335 | -
rxn34719_c: Fatty-Acyl-Acp Hydrolase (N-C10:0) | Decanoyl-ACP + H2O ⇌ Decanoate + H+ + ACP | cytosol | 3.1.2.-, 3.1.2.14 | lre:Lreu_0335 | -
rxn37968_c: 3.1.2.21-RXN | Dodecanoyl-ACP + H2O ⇌ ddca + H+ + ACP | cytosol | 3.1.2.14, 3.1.2.21 | lre:Lreu_0335 | -
rxn38482_c: 3-oxo-hexanoyl-[acyl-carrier protein] synthase | Malonyl-acyl-carrierprotein- + Butyryl-ACP ⇌ CO2 + 3-Oxohexanoyl-[acp] + ACP | cytosol | 2.3.1.179, 2.3.1.180, 2.3.1.41 | lre:Lreu_0987 | -
rxn38484_c: 3-Hydroxyhexanoyl-[Acyl-Carrier Protein] Reductase | D-3-Hydroxyhexanoyl-[acp] + NADP ⇌ 3-Oxohexanoyl-[acp] + NADPH | cytosol | 1.1.1.100, 2.3.1.85, 2.3.1.86 | dwd:DSCW_59070 or lre:Lreu_0988 | -
rxn38486_c: 3-oxo-decanoyl-[acyl-carrier protein] synthase | Octanoyl-ACP + Malonyl-acyl-carrierprotein- ⇌ CO2 + 3-oxodecanoyl-acp + ACP | cytosol | 2.3.1.179, 2.3.1.180, 2.3.1.41 | lre:Lreu_0987 | -
rxn31255_c: (3R)-3-Hydroxydecanoyl-[acyl-carrier-protein]:NADP+ oxidoreductase | (R)-3-Hydroxydecanoyl-[acyl-carrier protein] + NADP ⇌ 3-oxodecanoyl-acp + NADPH + H+ | cytosol | 1.1.1.100, 2.3.1.85, 2.3.1.86 | dwd:DSCW_59070 or lre:Lreu_0988 | -
rxn38490_c: Beta-Ketoacyl-Acp Synthetase | Dodecanoyl-ACP + Malonyl-acyl-carrierprotein- ⇌ CO2 + 3-oxotetradecanoyl-acp + ACP | cytosol | 2.3.1.179, 2.3.1.180, 2.3.1.41 | lre:Lreu_0987 | -
rxn38492_c: 3-Oxo-Meristoyl-[Acyl-Carrier Protein] Reductase | HMA + NADP ⇌ 3-oxotetradecanoyl-acp + NADPH | cytosol | 1.1.1.100, 2.3.1.85, 2.3.1.86 | dwd:DSCW_59070 or lre:Lreu_0988 | -
rxn38485_c: 3-oxo-octanoyl-[acyl-carrier protein] synthase | H+ + Hexanoyl-ACP + Malonyl-acyl-carrierprotein- ⇌ CO2 + 3-oxooctanoyl-acp + ACP | cytosol | 2.3.1.179, 2.3.1.180, 2.3.1.41 | lre:Lreu_0987 | -
rxn31256_c: (3R)-3-Hydroxyoctanoyl-[acyl-carrier-protein]:NADP+ oxidoreductase | (R)-3-Hydroxyoctanoyl-[acyl-carrier protein] + NADP ⇌ 3-oxooctanoyl-acp + NADPH + H+ | cytosol | 1.1.1.100, 2.3.1.85, 2.3.1.86 | dwd:DSCW_59070 or lre:Lreu_0988 | -
rxn37965_c: Acetoacetyl-[Acyl-Carrier Protein] Synthase | Acetyl-ACP + Malonyl-acyl-carrierprotein- ⇌ CO2 + Acetoacetyl-ACP + ACP | cytosol | 2.3.1.179, 2.3.1.180, 2.3.1.41 | lre:Lreu_0987 | -
rxn31254_c: (3R)-3-Hydroxybutanoyl-[acyl-carrier protein]:NADP+ oxidoreductase | (R)-3-Hydroxybutanoyl-[acyl-carrier protein] + NADP ⇌ Acetoacetyl-ACP + NADPH | cytosol | 1.1.1.100, 2.3.1.85, 2.3.1.86 | dwd:DSCW_59070 or lre:Lreu_0988 | -
rxn38487_c: 3-oxo-dodecanoyl-[acyl-carrier protein] synthase | Decanoyl-ACP + Malonyl-acyl-carrierprotein- ⇌ CO2 + 3-oxododecanoyl-acp + ACP | cytosol | 2.3.1.179, 2.3.1.180, 2.3.1.41 | lre:Lreu_0987 | -
rxn38489_c: 3-Oxo-Dodecanoyl-[Acyl-Carrier Protein] Reductase | D-3-Hydroxydodecanoyl-[acp] + NADP ⇌ 3-oxododecanoyl-acp + NADPH | cytosol | 1.1.1.100, 2.3.1.85, 2.3.1.86 | dwd:DSCW_59070 or lre:Lreu_0988 | -
rxn30096_c: 3-Oxoacyl-[Acyl-Carrier-Protein] Synthase Homolog | H+ + hexadecanoyl-acp + Malonyl-acyl-carrierprotein- ⇌ 3-Oxostearoyl-[acp] + CO2 + ACP | cytosol | 2.3.1.-, 2.3.1.179, 2.3.1.41 | lre:Lreu_0987 | -
rxn30156_c: FabD | H+ + Malonyl-CoA + ACP ⇌ CoA + Malonyl-acyl-carrierprotein- | cytosol | 2.3.1.39, 2.3.1.85, 2.3.1.86 | lrf:LAR_0925 | -
rxn06033_c: Oleoyl-[acyl-carrier-protein] hydrolase | H2O + hexadecanoyl-acp ⇌ Palmitate + ACP | cytosol | 2.3.1.85, 3.1.2.14 | - | -
rxn38011_c: ACCOACr | ATP + Acetyl-CoA + H2CO3 → Malonyl-CoA + ADP + Phosphate + H+ | cytosol | 6.4.1.2 | lre:Lreu_0982 or lre:Lreu_0986 or lre:Lreu_0984 or lrf:LAR_0919 | -
rxn31275_c: C-acyltransferase(decarboxylating, oxoacyl- and enoyl-reducing) | Myristoyl-ACP + NAD ⇌ (2E)-Tetradecenoyl-[acp] + NADH + 2 H+ | cytosol | 1.3.1.9, 2.3.1.86 | lre:Lreu_0981 | -
rxn30116_c: C-acyltransferase(decarboxylating, oxoacyl- and enoyl-reducing and | NADP + Myristoyl-ACP ⇌ NADPH + 2 H+ + (2E)-Tetradecenoyl-[acp] | cytosol | 1.3.1.10, 2.3.1.85 | lre:Lreu_0981 | -
rxn31326_c: Fatty-Acid Synthase | HMA ⇌ H2O + (2E)-Tetradecenoyl-[acp] | cytosol | 2.3.1.85, 2.3.1.86, 4.2.1.59 | lre:Lreu_0985 or lre:Lreu_0993 | -
rxn31323_c: Fatty-Acid Synthase | (R)-3-Hydroxyoctanoyl-[acyl-carrier protein] ⇌ H2O + (2E)-Octenoyl-[acp] | cytosol | 2.3.1.85, 2.3.1.86, 4.2.1.58 | lre:Lreu_0985 or lre:Lreu_0993 | -
rxn34718_c: Enoyl-[Acyl-Carrier-Protein] Reductase (Nadph) (N-C8:0) | (2E)-Octenoyl-[acp] + NADPH + H+ ⇌ NADP + Octanoyl-ACP | cytosol | 1.3.1.10, 1.3.1.39, 2.3.1.85 | lre:Lreu_0981 | -
rxn25746_c: Trans Oct-2-Enoyl-[Acp] Reductase | NAD + Octanoyl-ACP ⇌ NADH + H+ + (2E)-Octenoyl-[acp] | cytosol | 1.3.1.9, 2.3.1.86 | lre:Lreu_0981 | -
rxn31322_c: Fatty-Acid Synthase | D-3-Hydroxyhexanoyl-[acp] ⇌ H2O + (2E)-Hexenoyl-[acp] | cytosol | 2.3.1.85, 2.3.1.86, 4.2.1.58 | lre:Lreu_0985 or lre:Lreu_0993 | -
rxn34717_c: Enoyl-[Acyl-Carrier-Protein] Reductase (Nadph) (N-C6:0) | (2E)-Hexenoyl-[acp] + NADPH + H+ ⇌ Hexanoyl-ACP + NADP | cytosol | 1.3.1.10, 1.3.1.39, 2.3.1.85 | lre:Lreu_0981 | -
rxn25745_c: Trans Hex-2-Enoyl-[Acp]-Reductase | NAD + Hexanoyl-ACP ⇌ NADH + H+ + (2E)-Hexenoyl-[acp] | cytosol | 1.3.1.9, 2.3.1.86 | lre:Lreu_0981 | -
rxn31324_c: Fatty-Acid Synthase | (R)-3-Hydroxydecanoyl-[acyl-carrier protein] ⇌ H2O + H+ + (2E)-Decenoyl-[acp] | cytosol | 2.3.1.85, 2.3.1.86, 4.2.1.58 | lre:Lreu_0985 or lre:Lreu_0993 | -
rxn31272_c: 2enoyl-acp reductase (c10:0) | NAD + Decanoyl-ACP ⇌ (2E)-Decenoyl-[acp] + NADH + 2 H+ | cytosol | 1.3.1.9, 2.3.1.86 | lre:Lreu_0981 | -
rxn34709_c: Enoyl-[Acyl-Carrier-Protein] Reductase (Nadph) (N-C10:0) | NADPH + 2 H+ + (2E)-Decenoyl-[acp] ⇌ NADP + Decanoyl-ACP | cytosol | 1.3.1.10, 2.3.1.85 | lre:Lreu_0981 | -
rxn31321_c: Crotonoyl-[Acyl-Carrier-Protein] Hydratase | (R)-3-Hydroxybutanoyl-[acyl-carrier protein] ⇌ H2O + But-2-enoyl-[acyl-carrier protein] | cytosol | 4.2.1.58 | lre:Lreu_0985 or lre:Lreu_0993 | -
rxn31253_c: 2enoyl-acp reductase (c4:0) | Butyryl-ACP + NAD ⇌ But-2-enoyl-[acyl-carrier protein] + NADH + 2 H+ | cytosol | 1.3.1.9, 2.3.1.86 | lre:Lreu_0981 | -
rxn34716_c: Enoyl-[Acyl-Carrier-Protein] Reductase (Nadph) (N-C4:0) | NADPH + 2 H+ + But-2-enoyl-[acyl-carrier protein] ⇌ NADP + Butyryl-ACP | cytosol | 1.3.1.10 | lre:Lreu_0981 | -
rxn31325_c: Fatty-Acid Synthase | D-3-Hydroxydodecanoyl-[acp] ⇌ H2O + (2E)-Dodecenoyl-[acp] | cytosol | 2.3.1.85, 2.3.1.86, 4.2.1.58 | lre:Lreu_0985 or lre:Lreu_0993 | -
rxn25749_c: Trans Dodec-2-Enoyl-[Acp] Reductase | NAD + Dodecanoyl-ACP ⇌ (2E)-Dodecenoyl-[acp] + NADH + 2 H+ | cytosol | 1.3.1.9, 2.3.1.86 | lre:Lreu_0981 | -
rxn34710_c: Enoyl-[Acyl-Carrier-Protein] Reductase (Nadph) (N-C12:0) | NADPH + 2 H+ + (2E)-Dodecenoyl-[acp] ⇌ NADP + Dodecanoyl-ACP | cytosol | 1.3.1.10, 1.3.1.39, 2.3.1.85 | lre:Lreu_0981 | -
rxn31327_c: Fatty-Acid Synthase | 2 H+ + R-3-hydroxypalmitoyl-acyl-carrierprotein- ⇌ H2O + (2E)-Hexadecenoyl-[acp] | cytosol | 2.3.1.85, 2.3.1.86, 4.2.1.61 | lre:Lreu_0985 or lre:Lreu_0993 | -
rxn31887_c: Hexadecanoyl-[Acyl-Carrier Protein:Malonyl-Coa | (2E)-Hexadecenoyl-[acp] + NADPH + H+ ⇌ hexadecanoyl-acp + NADP | cytosol | 1.3.1.10, 2.3.1.85 | lre:Lreu_0981 | -
rxn31277_c: 2enoyl-acp reductase (c16:0) | NAD + hexadecanoyl-acp ⇌ NADH + H+ + (2E)-Hexadecenoyl-[acp] | cytosol | 1.3.1.9, 2.3.1.86 | lre:Lreu_0981 | -

Genes: dwd:DSCW_59070, lre:Lreu_0988, lre:Lreu_0982, lre:Lreu_0986, lre:Lreu_0984, lrf:LAR_0919, lre:Lreu_0335, lre:Lreu_0981, lre:Lreu_0985, lre:Lreu_0993, lre:Lreu_0987, lrf:LAR_0925